phytyl diphosphate biosynthesis in Ostreococcus sp. 'lucimarinus'
Subsystem of Ostreococcus_'lucimarinus'_SEED_model (dengxiao01/model_contorl), a genome-scale metabolic model of Ostreococcus sp. 'lucimarinus'. It holds 3 reactions and 2 genes.
The model file names no subsystems; reactions are grouped by the subsystem or pathway that their identifiers have in BiGG, VMH, KEGG or MetaCyc, so a group may be only a fragment of its pathway.

1. dihydrogeranylgeranyl-diphosphate:NADP+ oxidoreductase, EC 1.3.1.-
   NADPH + H+ + Geranylgeranyl diphosphate → NADP + Dihydrogeranylgeranyl diphosphate  (stroma_0)
   Genes: 119498 or 48773

2. tetrahydrogeranylgeranyl-diphosphate:NADP+ oxidoreductase, EC 1.3.1.-
   NADPH + H+ + Dihydrogeranylgeranyl diphosphate → NADP + Tetrahydrogeranylgeranyl diphosphate  (stroma_0)
   Genes: 119498 or 48773

3. phytyl-diphosphate:NADP+ oxidoreductase, EC 1.3.1.-
   NADPH + H+ + Tetrahydrogeranylgeranyl diphosphate → NADP + Phytyl diphosphate  (stroma_0)
   Genes: 119498 or 48773